One subsystem of AAA044N04Balanced (celawson87/reverseEcology), a genome-scale metabolic model of an organism or community that the file does not name: 3 reactions and 1 gene.

1. glutathione hydralase (periplasmic), EC 2.3.2.2, 3.4.11.4
   H2O + GSH ⇌ L-Glutamate + Cys-Gly  (cytoplasm)
   Genes: kb|g.236173.CDS.150

2. (5-Glutamyl)-peptide:amino-acid 5-glutamyltransferase, EC 2.3.2.2
   H+ + L-Glutamate + L-3-Cyanoalanine → H2O + CO2 + gamma-Glutamyl-3-aminopropiononitrile  (cytoplasm)
   Genes: kb|g.236173.CDS.150

3. (5-Glutamyl)-peptide:amino-acid 5-glutamyltransferase, EC 2.3.2.2
   L-Glutamate + L-3-Cyanoalanine ⇌ H2O + gamma-Glutamyl-beta-cyanoalanine  (cytoplasm)
   Genes: kb|g.236173.CDS.150

Subsystem: Utilization of glutathione as a sulphur source|Glutathione: Biosynthesis and gamma-glutamyl cycle|Glutathione: gamma-glutamyl cycle|Poly-gamma-glutamate biosynthesis